P1_G5 (Mvgnu/glyclact): genome-scale metabolic model of an organism or community that the file does not name
File P1_G5.xml in the GitHub repository Mvgnu/glyclact.

The model has 3018 reactions, 1955 metabolites and 1390 genes. Metabolites by compartment: cytosol 1219, periplasm 372, extracellular space 364.
The model file names no subsystems; reactions are grouped by the subsystem or pathway that their identifiers have in BiGG, VMH, KEGG or MetaCyc, so a group may be only a fragment of its pathway.

Subsystems (reactions, genes):
- Reactions with no subsystem: 394, 27
- Transport, Inner Membrane: 304, 238
- Alternate Carbon Metabolism: 151, 143
- Transport: 150, 176
- Fatty Acid Metabolism: 136, 9
- Transport, Outer Membrane Porin: 136, 4
- Cofactor and Prosthetic Group Biosynthesis: 128, 111
- Transport, Outer Membrane: 116, 18
- Glycerophospholipid metabolism: 106, 23
- Nucleotide Salvage Pathway: 89, 76
- Inorganic Ion Transport and Metabolism: 76, 93
- PHAs Metabolism: 57, 2
- Membrane Lipid Metabolism: 57, 22
- Cell Envelope Biosynthesis: 48, 35
- Arginine and proline metabolism: 45, 55
- Transport, extracellular: 39, 28
- Transport, ABC system: 36, 49
- Oxidative Phosphorylation: 33, 53
- Amino Acid Metabolism: 32, 9
- Murein Recycling: 30, 36
- Purine and Pyrimidine Biosynthesis: 28, 30
- Alternate Carbon and Nitrogen source, Amines and Polyamines Metabolism: 25, 19
- Valine, leucine, and isoleucine metabolism: 24, 29
- Methionine Metabolism: 24, 22
- Tyrosine, Tryptophan, and Phenylalanine Metabolism: 23, 31
- Glycolysis / Gluconeogenesis: 21, 29
- Alternate Carbon and Nitrogen source, Dipeptide Metabolism: 19, 3
- Cysteine Metabolism: 18, 26
- Exchange and demand reactions: 18, 0
- Butanoate metabolism: 17, 19
- Transport, solvent extrusion: 17, 11
- Threonine and Lysine Metabolism: 17, 26
- Histidine metabolism: 17, 20
- Amino acids and related molecules: 16, 9
- Pyruvate metabolism: 15, 18
- Murein Biosynthesis: 15, 14
- Glycine and Serine Metabolism: 14, 19
- Pentose phosphate pathway: 14, 15
- Lysine metabolism: 13, 13
- Citric Acid Cycle: 13, 15
- Carbohydrates and related molecules: 13, 10
- ATP-driven transport: 13, 13
- Iron uptake and metabolism: 13, 13
- Lipids: 12, 10
- Folate Metabolism: 12, 18
- Cofactor and Prosthetic Group Metabolism: 11, 14
- Aromatic Compound degradation: 11, 4
- Xenobiotic tolerance: 11, 5
- Valine, leucine and isoleucine degradation: 10, 19
- Alternate Carbon and Nitrogen source, D Amino acids Metabolism: 9, 2
- 4 hydroxyphenylacetate catabolism: 9, 4
- Aromatic Compounds Degradation, B Ketoadipate pathway: 8, 2
- Propanoate metabolism: 8, 6
- Secondary transporters: 8, 4
- Fatty Acid Degradation: 8, 7
- Nucleotide Metabolism: 8, 5
- Alanine and Aspartate Metabolism: 8, 13
- Alternate Carbon, Levulinate Metabolism: 7, 1
- Glycine, serine and threonine metabolism: 7, 8
- Lipid Metabolism: 7, 2
- Anaplerotic Reactions: 7, 9
- Aromatic Compounds Degradation, Nicotinic acid pathway: 6, 4
- Sulfur metabolism: 6, 6
- Methylglyoxal Metabolism: 6, 13
- Pyrimidine catabolism: 6, 5
- Glyoxylate and dicarboxylate metabolism: 6, 15
- Glutamate metabolism: 6, 11
- Metabolite Repair: 6, 1
- Central Metabolism: 5, 6
- Fructose and mannose metabolism: 5, 5
- Other Amino Acid Metabolism: 5, 4
- Vitamins and Cofactor Biosynthesis: 5, 4
- Nucleotides: 5, 4
- Nitrogen metabolism: 5, 4
- Carbohydrate Metabolism: 5, 5
- Glyoxylate Metabolism: 5, 5
- Fatty acid activation: 5, 1
- Tyrosine metabolism: 5, 3
- Phosphonate and phosphate metabolism: 5, 1
- Alternate Carbon and Nitrogen source, Ectoine Metabolism: 4, 4
- Selenoamino acid metabolism: 4, 4
- Transport of unknown mechanism: 4, 0
- Purine metabolism: 4, 4
- Pentose and glucuronate interconversions: 4, 3
- Phenylalanine, tyrosine and tryptophan biosynthesis: 4, 1
- Heavy Metal Tolerance: 4, 1
- Folate biosynthesis: 4, 2
- Alternate Carbon, Ascorbate and Aldarate Metabolism: 4, 3
- NAD Metabolism: 4, 3
- Fatty acid synthesis: 4, 6
- Aromatic Compounds Degradation, Gallic acid Metabolism: 4, 2
- Alternate Carbon and Nitrogen source, Hydroxy proline metabolism: 3, 2
- Glycolysis: 3, 5
- Amino acid metabolism: Valine, Leucine and Isoleucine biosynthesis: 3, 2
- Riboflavin metabolism: 3, 4
- Nucleotides and nucleic acids: 3, 5
- Phosphonate and phosphinate metabolism: 3, 1
- TCA cycle: 3, 4
- Stickland Reaction: 3, 3
- Glycerolipid metabolism: 3, 10
- Redox Metabolism: 3, 7
- Tryptophan metabolism: 3, 8
- Lysine degradation: 3, 2
- Nicotinate and nicotinamide metabolism: 3, 4
- One carbon pool by folate: 3, 0
- Glutathione metabolism: 3, 6
- Polyprenyl Metabolism: 3, 2
- Terpenoid backbone biosynthesis: 3, 2
- Phenylalanine metabolism: 3, 2
- 1 2 Propanediol Catabolism: 2, 1
- Pantothenate and CoA biosynthesis: 2, 1
- Benzoate degradation: 2, 1
- Aromatic Acid Breakdown: 2, 2
- Purine metabolism (De novo): 2, 3
- beta-Alanine metabolism: 2, 3
- Pyrimidine metabolism: 2, 1
- ROS Detoxification: 2, 3
- Oxidoreduction of electron transfer metabolites: 2, 2
- Energy Metabolism: 2, 1
- Membrane bioenergetics: 2, 1
- Phosphate and sulfur: 2, 0
- Galactose metabolism: 2, 1
- Membrane Metabolism: 2, 1
- Photorespiration/Glyoxylate Degredation: 2, 3
- Calvin cycle/Pentose phosphate pathway: 2, 2
- Starch and sucrose metabolism: 2, 1
- Inositol phosphate metabolism: 2, 1
- Mannitol Metabolism: 2, 1
- Channel-type facilitator: 2, 3
- Biomass and maintenance functions: 2, 1
- Gluconeogenesis: 2, 1
- Vitamin B6 metabolism: 2, 2
- PEP-dependent transporter: 2, 2
- Thiamine metabolism: 2, 3
- Aminosugar metabolism: 2, 1
- Urea cycle and metabolism of amino groups: 1, 4
- Cofactor and Prosthetic Group Biosynthesis, Thiamine Metabolism: 1, 0
- PHB byosynthesis: 1, 1
- Glycolysis/Gluconeogensis/Butanoate metabolism: 1, 0
- Alternate Carbon, Butanediol Metabolism: 1, 5
- Vitamins & Cofactor Biosynthesis: 1, 0
- Ubiquinone Biosynthesis: 1, 1
- Cofactor and Prosthetic Group Biosynthesis, Pantothenate and CoA Biosynthesis: 1, 1
- Urea cycle/amino group metabolism: 1, 1
- arsenate detoxification II: 1, 1
- Alternate Carbon and Nitrogen source, Nucleotide Metabolism: 1, 1
- Cellulose Metabolism: 1, 1
- Sulfite metabolism: 1, 1
- Lysine biosynthesis: 1, 1
- Inositol Metabolism: 1, 2
- Methionine Salvage: 1, 0
- Formaldehyde Metabolism: 1, 1
- Methane metabolism: 1, 4
- Cholesterol metabolism: 1, 1
- Vitamin B12 and protoheme metabolism: 1, 0
- Phenylacetyl-CoA pathway: 1, 0
- Aromatic Compounds Degradation, Toluene Pathway: 1, 0
- Heme Degradation: 1, 1
- Inorganic polyphosphates metabolism: 1, 1
- Fatty acid elongation: 1, 6
- L-alpha-aminoadipic acid (L-AAA) biosynthesis: 1, 0
- Cysteine and methionine metabolism: 1, 1
- NO3 transport: 1, 1
- D-Arginine and D-ornithine metabolism: 1, 1
- Porphyrin and chlorophyll metabolism: 1, 1
- Translation: 1, 1
- Pyridoxine Metabolism: 1, 1
- superoxide radicals degradation: 1, 1
- Cell Wall/Membrane/Envelope Metabolism: 1, 1
- Amino sugar and nucleotide sugar metabolism: 1, 1
- UREA CYCLE: 1, 10

Biomass reaction Biomass reaction: 0.000223 10-Formyltetrahydrofolate + 0.513689 L-Alanine + 0.000223 S-Adenosyl-L-methionine + 0.295792 L-Arginine + 0.241055 L-Asparagine + 0.241055 L-Aspartate + 54.1248 ATP + 0.005205 Calcium + 0.005205 Chloride + 0.000576 Coenzyme A + 0.0001 Co2+ + 0.133508 CTP + 0.000709 Copper + 0.09158 L-Cysteine + 0.026166 DATP + 0.027017 DCTP + 0.027017 DGTP + 0.026166 DTTP + 0.000223 Flavin adenine dinucleotide oxidized + 0.006715 Fe2+ + 0.007808 Iron (Fe3+) + 0.26316 L-Glutamine + 0.26316 L-Glutamate + 0.612638 Glycine + 0.215096 GTP + 48.6015 H2O + 0.094738 L-Histidine + 0.290529 L-Isoleucine + 0.195193 Potassium + 0.450531 L-Leucine + 0.343161 L-Lysine + 0.153686 L-Methionine + 0.008675 Magnesium + 0.000223 5,10-Methylenetetrahydrofolate + 0.000691 Manganese + 0.0001 Menaquinol 8 + 0.001831 Nicotinamide adenine dinucleotide + 0.000447 Nicotinamide adenine dinucleotide phosphate + 0.185265 L-Phenylalanine + 0.221055 L-Proline + 0.000223 Pyridoxal 5'-phosphate + 0.000223 Riboflavin C17H20N4O6 + 0.215792 L-Serine + 0.004338 Sulfate + 0.000223 5,6,7,8-Tetrahydrofolate + 0.000223 Thiamine diphosphate + 0.253687 L-Threonine + 0.056843 L-Tryptophan + 0.137896 L-Tyrosine + 0.1 Undecaprenyl-diphospho-N-acetylmuramoyl-(N-acetylglucosamine)-L-ala-D-glu-meso-2,6-diaminopimeloyl-D-ala-D-ala + 0.144104 UTP + 0.423162 L-Valine + 0.000341 Zinc => 53.95 ADP + 53.95 H+ + 53.9457 Phosphate + 0.773903 Diphosphate